Cardiolipin Biosynthesis CL(11:0/21:0/22:0/a-25:0) (SMP0185568)

Organism: Homo sapiens
Category: Metabolite Pathway / Metabolic

Description
Cardiolipin (CL) is an important component of the inner mitochondrial membrane where it constitutes about 20% of the total lipid composition. It is essential for the optimal function of numerous enzymes that are involved in mitochondrial energy metabolism (Wikipedia). Cardiolipin biosynthesis occurs mainly in the mitochondria, but there also exists an alternative synthesis route for CDP-diacylglycerol that takes place in the endoplasmic reticulum. This second route may supplement this pathway. All membrane-localized enzymes are coloured dark green in the image. First, dihydroxyacetone phosphate (or glycerone phosphate) from glycolysis is used by the cytosolic enzyme glycerol-3-phosphate dehydrogenase [NAD(+)] to synthesize sn-glycerol 3-phosphate. Second, the mitochondrial outer membrane enzyme glycerol-3-phosphate acyltransferase esterifies an acyl-group to the sn-1 position of sn-glycerol 3-phosphate to form 1-acyl-sn-glycerol 3-phosphate (lysophosphatidic acid or LPA). Third, the enzyme 1-acyl-sn-glycerol-3-phosphate acyltransferase converts LPA into phosphatidic acid (PA or 1,2-diacyl-sn-glycerol 3-phosphate) by esterifying an acyl-group to the sn-2 position of the glycerol backbone. PA is then transferred to the inner mitochondrial membrane to continue cardiolipin synthesis. Fourth, magnesium-dependent phosphatidate cytidylyltransferase catalyzes the conversion of PA into CDP-diacylglycerol. Fifth, CDP-diacylglycerol--glycerol-3-phosphate 3-phosphatidyltransferase synthesizes phosphatidylglycerophosphate (PGP). Sixth, phosphatidylglycerophosphatase and protein-tyrosine phosphatase dephosphorylates PGP to form phosphatidylglycerol (PG). Last, cardiolipin synthase catalyzes the synthesis of cardiolipin by transferring a phosphatidyl group from a second CDP-diacylglycerol to PG. It requires a divalent metal cation cofactor.

References
PMID 16678169, PMID 21173190, PMID 22409430, PMID 18238778, PMID 16460752, PMID 24549054, PMID 7772607, PMID 14702039, PMID 17974005